One subsystem of AGORA2 Cutibacterium acnes HL050PA2, a genome-scale metabolic model of Cutibacterium acnes HL050PA2, version 2.01: 18 reactions and 17 genes.

- Glyceraldehyde 3-phosphate + H+ + Pyruvate → CO2 + 1-deoxy-D-xylulose 5-phosphate in the cytosol. 1-deoxy-D-xylulose 5-phosphate synthase (EC 4.1.3.37), encoded by 765101.3.1798.peg. MetaNetX MNXR55306.
- 1-deoxy-D-xylulose 5-phosphate + H+ + NADPH ⇌ 2-C-methyl-D-erythritol 4-phosphate + NADP+ in the cytosol. 1-deoxy-D-xylulose reductoisomerase, reversible (EC 1.1.1.267), encoded by HMPREF9599_RS05990 or WP_002514322.1. MetaNetX MNXR1818.
- 2-C-methyl-D-erythritol 4-phosphate + CTP + H+ → 4-(cytidine 5-diphospho)-2-C-methyl-D-erythritol + Diphosphate in the cytosol. 2-C-methyl-D-erythritol 4-phosphate cytidylyltransferase (EC 2.7.7.60), encoded by HMPREF9599_RS08095 or WP_002521161.1. MetaNetX MNXR69431.
- 4-(cytidine 5-diphospho)-2-C-methyl-D-erythritol + ATP → 2-phospho-4-(cytidine 5-diphospho)-2-C-methyl-D-erythritol + ADP + H+ in the cytosol. 4-(cytidine 5-diphospho)-2-C-methyl-D-erythritol kinase (EC 2.7.1.148), encoded by HMPREF9599_RS07400. MetaNetX MNXR1102.
- 2-phospho-4-(cytidine 5-diphospho)-2-C-methyl-D-erythritol → 2-C-methyl-D-erythritol 2,4-cyclodiphosphate + CMP in the cytosol. 2-C-methyl-D-erythritol 2,4-cyclodiphosphate synthase (EC 4.6.1.12), encoded by WP_032496488.1 or HMPREF9599_RS08090. MetaNetX MNXR3474.
- 2-C-methyl-D-erythritol 2,4-cyclodiphosphate + NADH → 1-hydroxy-2-methyl-2-(E)-butenyl 4-diphosphate + H2O + NAD+ in the cytosol. 2C-methyl-D-erythritol 2,4 cyclodiphosphate dehydratase (EC 1.17.7.1), encoded by HMPREF9599_RS05960. MetaNetX MNXR55700.
- 1-hydroxy-2-methyl-2-(E)-butenyl 4-diphosphate + H+ + NADH → Dimethylallyl diphosphate + H2O + NAD+ in the cytosol. 1-hydroxy-2-methyl-2-(E)-butenyl 4-diphosphate reductase (dmpp) (EC 1.17.1.2), encoded by HMPREF9599_RS00455 or WP_002521968.1. MetaNetX MNXR68731.
- 1-hydroxy-2-methyl-2-(E)-butenyl 4-diphosphate + H+ + NADPH ⇌ Dimethylallyl diphosphate + H2O + NADP+ in the cytosol. 4-hydroxy-3-methylbut-2-enyl diphosphate reductase (NADP), reversible (EC 1.17.1.2), encoded by WP_002521968.1 or HMPREF9599_RS00455. MetaNetX MNXR71767.
- Dimethylallyl diphosphate + Leachianone G ⇌ Diphosphate + Sophoraflavanone G in the cytosol. dimethylallyl-diphosphate:leachianone-G 2-dimethylallyltransferase, encoded by HMPREF9599_RS02325 or WP_002513699.1.
- Dimethylallyl diphosphate + Naringenin ⇌ Flavaprenin + Diphosphate in the cytosol. dimethylallyl-diphosphate:naringenin 8-dimethylallyltransferase, encoded by HMPREF9599_RS05240 or WP_002515366.1.
- 1-hydroxy-2-methyl-2-(E)-butenyl 4-diphosphate + H+ + NADH → H2O + Isopentenyl diphosphate + NAD+ in the cytosol. 1-hydroxy-2-methyl-2-(E)-butenyl 4-diphosphate reductase (ipdp) (EC 1.17.1.2), encoded by HMPREF9599_RS00455 or WP_002521968.1. MetaNetX MNXR55660.
- 2-trans,6-trans,10-trans-geranylgeranyl diphosphate(3-) + Isopentenyl diphosphate → all-trans-Pentaprenyl diphosphate + Diphosphate in the cytosol. geranylgeranyltranstransferase (EC 2.5.1.81), encoded by HMPREF9599_RS05115. MetaNetX MNXR71442.
- Isopentenyl diphosphate + all-trans-Pentaprenyl diphosphate → all-trans-Hexaprenyl diphosphate + Diphosphate in the cytosol. trans-pentaprenyltranstransferase (EC 2.5.1.90), encoded by HMPREF9599_RS05115. MetaNetX MNXR74519.
- all-trans-Hexaprenyl diphosphate + Isopentenyl diphosphate → all-trans-Heptaprenyl diphosphate + Diphosphate in the cytosol. trans-hexaprenyltranstransferase (EC 2.5.1.30), encoded by HMPREF9599_RS05115. MetaNetX MNXR69238.
- all-trans-Heptaprenyl diphosphate + Isopentenyl diphosphate → all-trans-Octaprenyl diphosphate + Diphosphate in the cytosol. all-trans-Heptaprenyltransferase (EC 2.5.1.90), encoded by HMPREF9599_RS05115. MetaNetX MNXR74518.
- Isopentenyl diphosphate + all-trans-Octaprenyl diphosphate → all-trans-Nonaprenyl diphosphate; solanesyl diphosphate + Diphosphate in the cytosol. All-trans-Octaprenyltransferase, encoded by HMPREF9599_RS05115. MetaNetX MNXR75035.
- 1-hydroxy-2-methyl-2-(E)-butenyl 4-diphosphate + H+ + NADPH → H2O + Isopentenyl diphosphate + NADP+ in the cytosol. isopentenyl-diphosphateNAD(P)+ oxidoreductase (EC 1.17.1.2), encoded by HMPREF9599_RS00455 or WP_002521968.1. MetaNetX MNXR57060.
- H2O + O2 + Prenyl-L-cysteine → L-cysteine + Hydrogen peroxide + Prenal in the cytosol. S-prenyl-L-cysteine:oxygen oxidoreductase, encoded by WP_002532299.1.

Genes: HMPREF9599_RS07400, HMPREF9599_RS00455, WP_002521968.1, HMPREF9599_RS05990, WP_002514322.1, 765101.3.1798.peg, HMPREF9599_RS05115, HMPREF9599_RS02325, WP_002513699.1, HMPREF9599_RS05960, WP_032496488.1, HMPREF9599_RS08090, HMPREF9599_RS08095, WP_002521161.1, HMPREF9599_RS05240, WP_002515366.1, WP_002532299.1

Subsystem: Terpenoid backbone biosynthesis